One subsystem of Path2Models BMID000000141531, a genome-scale metabolic model of Methylotenera sp. (strain 301): 2 reactions and 2 genes.
The model assigns no subsystems; reactions are grouped by the KEGG pathway of their KEGG reaction, so a group may be only a fragment of its pathway. Arrows are two-way because the pipeline did not curate directions.

- H2O + palmitoyl-CoA <-> H(+) + palmitate + CoA in the intracellular. Palmitoyl-CoA hydrolase (EC 3.1.2.2, 3.1.2.22), encoded by M301_1629. KEGG R01274.
- H2O + trans-dec-2-enoyl-CoA <-> (S)-3-hydroxydecanoyl-CoA in the intracellular. (S)-Hydroxydecanoyl-CoA hydro-lyase (EC 4.2.1.17, 4.2.1.74), encoded by MetaCyc_GHRP_2522_MONOMER. KEGG R04744.

Genes: M301_1629, MetaCyc_GHRP_2522_MONOMER

Subsystem: Fatty acid elongation